One subsystem of Path2Models BMID000000141919, a genome-scale metabolic model of Ralstonia pickettii (strain 12J): 11 reactions and 10 genes.
The model assigns no subsystems; reactions are grouped by the KEGG pathway of their KEGG reaction, so a group may be only a fragment of its pathway. Arrows are two-way because the pipeline did not curate directions.

- H2O + (E)-1,3-dichloropropene <-> H(+) + Cl(-) + 3-chloroprop-2-en-1-ol in the intracellular. trans-1,3-Dichloropropene chlorohydrolase (EC 3.8.1.5), encoded by Rpic_3885.
- H(+) + NADH(2-) + trans-3-Chloroallyl aldehyde <-> 3-chloroprop-2-en-1-ol + NAD(+) in the intracellular. trans-3-Chloro-2-propene-1-ol:NAD+ oxidoreductase (EC 1.1.1.1), encoded by Rpic_0535 or Rpic_4437.
- H(+) + NADH(2-) + cis-3-Chloroallyl aldehyde <-> cis-3-chloroprop-2-en-1-ol + NAD(+) in the intracellular. cis-3-chloro-2-propene-1-ol:NAD+ oxidoreductase (EC 1.1.1.1), encoded by Rpic_0535 or Rpic_4437.
- H2O + (Z)-1,3-dichloropropene <-> H(+) + Cl(-) + cis-3-chloroprop-2-en-1-ol in the intracellular. cis-1,3-Dichloropropene chlorohydrolase (EC 3.8.1.5), encoded by Rpic_3885.
- H(+) + glycolate + Cl(-) <-> chloroacetate + H2O in the intracellular. Chloroacetic acid halidohydrolase (EC 3.8.1.10, 3.8.1.2, 3.8.1.3, 3.8.1.9), encoded by Rpic_0098 or Rpic_1235 or MetaCyc_GH94_1253_MONOMER.
- 2 H(+) + NADH(2-) + chloroacetate <-> chloroacetaldehyde + H2O + NAD(+) in the intracellular. Chloroacetaldehyde:NAD+ oxidoreductase (EC 1.2.1.-, 1.2.1.3), encoded by Rpic_2498 or Rpic_2566 or MetaCyc_GH94_4681_MONOMER.
- 2 H(+) + chloroacetaldehyde + 2 ferrocytochrome c <-> 2 ferricytochrome c + 2-chloroethanol in the intracellular. 2-chloroethanol:cytochrome c oxidoreductase (EC 1.1.2.8), encoded by Rpic_2494.
- H2O + 1,2-dichloroethane <-> H(+) + 2-chloroethanol + Cl(-) in the intracellular. 1,2-Dichloroethane halidohydrolase (EC 3.8.1.5), encoded by Rpic_3885.
- 2 H(+) + 2 a reduced cytochrome cL + chloroacetaldehyde <-> 2-chloroethanol + 2 Cytochrome cL in the intracellular. 2-chloroethanol:cytochrome c oxidoreductase (EC 1.1.2.7), encoded by Rpic_2494.
- H2O + trans-3-Chloroallyl aldehyde <-> 2 H(+) + 3-chloroacrylate in the intracellular. R05237 (EC 1.2.1.3), encoded by Rpic_2498 or Rpic_2566.
- H2O + cis-3-Chloroallyl aldehyde <-> 2 H(+) + cis-3-Chloroacrylic acid in the intracellular. R05238 (EC 1.2.1.3), encoded by Rpic_2498 or Rpic_2566.

Genes: Rpic_0098, Rpic_1235, MetaCyc_GH94_1253_MONOMER, Rpic_3885, Rpic_0535, Rpic_4437, Rpic_2498, Rpic_2566, Rpic_2494, MetaCyc_GH94_4681_MONOMER

Subsystem: Chloroalkane and chloroalkene degradation